modelS (sulheim/iKS1317): Valine, leucine and isoleucine biosynthesis
Organism: Streptomyces coelicolor A3(2)
4 reactions and 2 genes.
The model file names no subsystems; reactions are grouped by the subsystem or pathway that their identifiers have in BiGG, VMH, KEGG or MetaCyc, so a group may be only a fragment of its pathway.

reaction | equation | compartment | EC | gene rule | PMID
(S)-2-Aceto-2-hydroxybutanoate:NADP+ oxidoreductase (isomerizing) | (S)-2-Aceto-2-hydroxybutanoate ⇌ (R)-3-Hydroxy-3-methyl-2-oxopentanoate | cytoplasm | 5.4.99.3 | SCO5514 and SCO7154 | -
(R)-2,3-Dihydroxy-3-methylpentanoate:NADP+ oxidoreductase (isomerizing) | (R)-2,3-Dihydroxy-3-methylpentanoate + Nicotinamide adenine dinucleotide phosphate ⇌ (R)-3-Hydroxy-3-methyl-2-oxopentanoate + H+ + Nicotinamide adenine dinucleotide phosphate - reduced | cytoplasm | 1.1.1.86 | SCO5514 and SCO7154 | -
(R)-2,3-Dihydroxy-3-methylbutanoate:NADP+ oxidoreductase (isomerizing) | (R)-2,3-Dihydroxy-3-methylbutanoate + Nicotinamide adenine dinucleotide phosphate ⇌ 3-Hydroxy-3-methyl-2-oxobutanoic acid + H+ + Nicotinamide adenine dinucleotide phosphate - reduced | cytoplasm | 1.1.1.86 | SCO5514 and SCO7154 | -
(S)-2-Acetolactate methylmutase | (S)-2-Acetolactate ⇌ 3-Hydroxy-3-methyl-2-oxobutanoic acid | cytoplasm | 5.4.99.3 | SCO5514 and SCO7154 | -